A KEGG organism pathway
Organism: Pochonia chlamydosporia (Eukaryotes > Fungi > Ascomycetes > Sordariomycetes)
Derived from the reference map by orthology, which does not show that the pathway is active here.
Only part of this genome's gene assignments is listed here. (part 1 of 2)

Reaction sequence 1:
(1) beta-D-Glucose 6-phosphate <=> D-Glucono-1,5-lactone 6-phosphate. beta-D-Glucose 6-phosphate + NADP+ <=> D-Glucono-1,5-lactone 6-phosphate + NADPH + H+ (R02736, EC 1.1.1.363, 1.1.1.49). Catalysed by glucose-6-phosphate 1-dehydrogenase: VFPPC_05566. Alternatively: beta-D-Glucose 6-phosphate + NAD+ <=> D-Glucono-1,5-lactone 6-phosphate + NADH + H+ (R10907, EC 1.1.1.363). Catalysed by glucose-6-phosphate 1-dehydrogenase: VFPPC_05566.
(2) D-Glucono-1,5-lactone 6-phosphate <=> 6-Phospho-D-gluconate. D-Glucono-1,5-lactone 6-phosphate + H2O <=> 6-Phospho-D-gluconate (R02035, EC 3.1.1.31). Catalysed by 6-phosphogluconolactonase: VFPPC_02852.
(3) 6-Phospho-D-gluconate <=> D-Ribulose 5-phosphate. 6-Phospho-D-gluconate + NADP+ <=> D-Ribulose 5-phosphate + CO2 + NADPH + H+ (R01528, EC 1.1.1.44). Catalysed by 6-phosphogluconate dehydrogenase: VFPPC_00656, VFPPC_05717. Alternatively: 6-Phospho-D-gluconate + NAD+ <=> D-Ribulose 5-phosphate + CO2 + NADH + H+ (R10221, EC 1.1.1.343). Catalysed by 6-phosphogluconate dehydrogenase: VFPPC_00656, VFPPC_05717.
(4) D-Ribulose 5-phosphate <=> D-Xylulose 5-phosphate (R01529, EC 5.1.3.1). Catalysed by ribulose-phosphate 3-epimerase: VFPPC_00481.
(5) From the product of step 3: D-Ribulose 5-phosphate <=> D-Ribose 5-phosphate. D-Ribose 5-phosphate <=> D-Ribulose 5-phosphate (R01056, EC 5.3.1.6). Catalysed by ribose 5-phosphate isomerase A: VFPPC_07095; ribose 5-phosphate isomerase B: VFPPC_03186.
(6) D-Ribose 5-phosphate + D-Xylulose 5-phosphate <=> Sedoheptulose 7-phosphate + D-Glyceraldehyde 3-phosphate. Sedoheptulose 7-phosphate + D-Glyceraldehyde 3-phosphate <=> D-Ribose 5-phosphate + D-Xylulose 5-phosphate (R01641, EC 2.2.1.1). Catalysed by transketolase: VFPPC_03147.
(7) Sedoheptulose 7-phosphate + D-Glyceraldehyde 3-phosphate <=> D-Erythrose 4-phosphate + D-Fructose 6-phosphate (R08575, EC 2.2.1.2). Catalysed by transaldolase: VFPPC_04004, VFPPC_08546, VFPPC_17919.
(8) D-Erythrose 4-phosphate + D-Xylulose 5-phosphate <=> D-Fructose 6-phosphate + D-Glyceraldehyde 3-phosphate. D-Fructose 6-phosphate + D-Glyceraldehyde 3-phosphate <=> D-Erythrose 4-phosphate + D-Xylulose 5-phosphate (R01067, EC 2.2.1.1). Catalysed by transketolase: VFPPC_03147.
(9) D-Fructose 6-phosphate <=> alpha-D-Glucose 6-phosphate. alpha-D-Glucose 6-phosphate <=> D-Fructose 6-phosphate (R13199, EC 5.3.1.9). Catalysed by glucose-6-phosphate isomerase: VFPPC_07485.
(10) alpha-D-Glucose 6-phosphate <=> beta-D-Glucose 6-phosphate (R02739, EC 5.1.3.15, 5.3.1.9). Catalysed by glucose-6-phosphate 1-epimerase: VFPPC_01140; glucose-6-phosphate isomerase: VFPPC_07485.

Reaction sequence 2:
(1) Formaldehyde <=> Glycerone. D-Xylulose 5-phosphate + Formaldehyde <=> D-Glyceraldehyde 3-phosphate + Glycerone (R01440, EC 2.2.1.3). Catalysed by dihydroxyacetone synthase: VFPPC_05404.
(2) Glycerone <=> Glycerone phosphate. ATP + Glycerone <=> ADP + Glycerone phosphate (R01011, EC 2.7.1.29). Catalysed by triose/dihydroxyacetone kinase / FAD-AMP lyase (cyclizing): VFPPC_03185, VFPPC_05893, VFPPC_08304, VFPPC_08312.
(3) Glycerone phosphate <=> D-Fructose 1,6-bisphosphate. D-Fructose 1,6-bisphosphate <=> Glycerone phosphate + D-Glyceraldehyde 3-phosphate (R01068, EC 4.1.2.13). Catalysed by fructose-bisphosphate aldolase, class II: VFPPC_05083, VFPPC_05459, VFPPC_08314.
(4) D-Fructose 1,6-bisphosphate <=> D-Fructose 6-phosphate. D-Fructose 1,6-bisphosphate + H2O <=> D-Fructose 6-phosphate + Orthophosphate (R00762, EC 3.1.3.11). Catalysed by fructose-1,6-bisphosphatase I: VFPPC_01646.

Reaction sequence 3:
(1) Sulfate <=> Adenylyl sulfate. ATP + Sulfate <=> Diphosphate + Adenylyl sulfate (R00529, EC 2.7.7.4). Catalysed by sulfate adenylyltransferase: VFPPC_04607.
(2) Adenylyl sulfate <=> 3'-Phosphoadenylyl sulfate. ATP + Adenylyl sulfate <=> ADP + 3'-Phosphoadenylyl sulfate (R00509, EC 2.7.1.25). Catalysed by adenylylsulfate kinase: VFPPC_05510.
(3) 3'-Phosphoadenylyl sulfate <=> Sulfite. Thioredoxin + 3'-Phosphoadenylyl sulfate <=> Thioredoxin disulfide + Sulfite + Adenosine 3',5'-bisphosphate (R02021, EC 1.8.4.8). Catalysed by phosphoadenosine phosphosulfate reductase: VFPPC_08625.
(4) Sulfite <=> Hydrogen sulfide. Hydrogen sulfide + 3 NADP+ + 3 H2O <=> Sulfite + 3 NADPH + 3 H+ (R00858, EC 1.8.1.2). Catalysed by sulfite reductase (NADPH) flavoprotein alpha-component: VFPPC_01403; sulfite reductase (NADPH) hemoprotein beta-component: VFPPC_07126.

Reaction sequence 4:
(1) Nitrate <=> Nitrite. Nitrite + NAD+ + H2O <=> Nitrate + NADH + H+ (R00794, EC 1.7.1.1, 1.7.1.2). Catalysed by nitrate reductase (NAD(P)H): VFPPC_03535, VFPPC_04406, VFPPC_06382. Alternatively: Nitrite + NADP+ + H2O <=> Nitrate + NADPH + H+ (R00796, EC 1.7.1.2, 1.7.1.3). Catalysed by nitrate reductase (NAD(P)H): VFPPC_03535, VFPPC_04406, VFPPC_06382.
(2) Nitrite <=> Ammonia. Ammonia + 3 NAD+ + 2 H2O <=> Nitrite + 3 NADH + 3 H+ (R00787, EC 1.7.1.4). Catalysed by nitrite reductase (NAD(P)H): VFPPC_13090. Alternatively: Ammonia + 3 NADP+ + 2 H2O <=> Nitrite + 3 NADPH + 3 H+ (R00789, EC 1.7.1.4). Catalysed by nitrite reductase (NAD(P)H): VFPPC_13090.

Reaction sequence 5:
(1) D-Galacturonate <=> L-Galactonate. L-Galactonate + NADP+ <=> D-Galacturonate + NADPH + H+ (R07676, EC 1.1.1.365, 1.1.1.-). Catalysed by D-galacturonate reductase: VFPPC_06072; D-galacturonate reductase: VFPPC_06692. Alternatively: L-Galactonate + NAD+ <=> D-Galacturonate + NADH + H+ (R10565, EC 1.1.1.-). Catalysed by D-galacturonate reductase: VFPPC_06072.
(2) L-Galactonate <=> 2-Dehydro-3-deoxy-L-galactonate. L-Galactonate <=> 2-Dehydro-3-deoxy-L-galactonate + H2O (R10532, EC 4.2.1.146). Catalysed by L-galactonate dehydratase: VFPPC_09660, VFPPC_10154, VFPPC_14026, VFPPC_15420.
(3) 2-Dehydro-3-deoxy-L-galactonate <=> L-Glyceraldehyde. 2-Dehydro-3-deoxy-L-galactonate <=> Pyruvate + L-Glyceraldehyde (R10550, EC 4.1.2.54). Catalysed by L-threo-3-deoxy-hexylosonate aldolase: VFPPC_06071, VFPPC_06385.
(4) L-Glyceraldehyde <=> Glycerol. L-Glyceraldehyde + NADPH + H+ <=> Glycerol + NADP+ (R10563, EC 1.1.1.372). Catalysed by L-glyceraldehyde reductase: VFPPC_01202.

Reaction sequence 6 (genes listed for only part of it):
(1) CO2 + D-Ribulose 1,5-bisphosphate <=> 3-Phospho-D-glycerate. Reaction R00024.
(2) 3-Phospho-D-glycerate <=> 3-Phospho-D-glyceroyl phosphate. ATP + 3-Phospho-D-glycerate <=> ADP + 3-Phospho-D-glyceroyl phosphate (R01512, EC 2.7.2.3). Catalysed by phosphoglycerate kinase: VFPPC_10217.
(3) 3-Phospho-D-glyceroyl phosphate <=> D-Glyceraldehyde 3-phosphate. D-Glyceraldehyde 3-phosphate + Orthophosphate + NAD+ <=> 3-Phospho-D-glyceroyl phosphate + NADH + H+ (R01061, EC 1.2.1.12). Catalysed by glyceraldehyde 3-phosphate dehydrogenase (phosphorylating): VFPPC_00755.
(4) D-Glyceraldehyde 3-phosphate <=> Glycerone phosphate (R01015, EC 5.3.1.1). Catalysed by triosephosphate isomerase (TIM): VFPPC_02657, VFPPC_03187.
(5) D-Glyceraldehyde 3-phosphate + Glycerone phosphate <=> D-Fructose 1,6-bisphosphate. Reaction R01068 (VFPPC_05083, VFPPC_05459, VFPPC_08314), as in step 3 of reaction sequence 2.
(6) D-Fructose 1,6-bisphosphate <=> D-Fructose 6-phosphate. Reaction R00762 (VFPPC_01646), as in step 4 of reaction sequence 2.
(7) D-Fructose 6-phosphate + D-Glyceraldehyde 3-phosphate <=> D-Erythrose 4-phosphate + D-Xylulose 5-phosphate. Reaction R01067 (VFPPC_03147), as in step 8 of reaction sequence 1.
(8) D-Erythrose 4-phosphate + Glycerone phosphate <=> Sedoheptulose 1,7-bisphosphate. Sedoheptulose 1,7-bisphosphate <=> Glycerone phosphate + D-Erythrose 4-phosphate (R01829, EC 4.1.2.13). Catalysed by fructose-bisphosphate aldolase, class II: VFPPC_05083, VFPPC_05459, VFPPC_08314.
(9) From the product of step 7: D-Erythrose 4-phosphate + D-Fructose 6-phosphate <=> Sedoheptulose 7-phosphate + D-Glyceraldehyde 3-phosphate. Reaction R08575 (VFPPC_04004, VFPPC_08546, VFPPC_17919), as in step 7 of reaction sequence 1.
(10) From the product of step 8: Sedoheptulose 1,7-bisphosphate <=> Sedoheptulose 7-phosphate. Sedoheptulose 1,7-bisphosphate + H2O <=> Sedoheptulose 7-phosphate + Orthophosphate (R01845, EC 3.1.3.37). Catalysed by sedoheptulose-bisphosphatase: VFPPC_04181.
(11) Sedoheptulose 7-phosphate + D-Glyceraldehyde 3-phosphate <=> D-Ribose 5-phosphate + D-Xylulose 5-phosphate. Reaction R01641 (VFPPC_03147), as in step 6 of reaction sequence 1.
(12) D-Ribose 5-phosphate <=> D-Ribulose 5-phosphate. Reaction R01056 (VFPPC_07095, VFPPC_03186), as in step 5 of reaction sequence 1.
(13) From the product of step 11: D-Xylulose 5-phosphate <=> D-Ribulose 5-phosphate. Reaction R01529 (VFPPC_00481), as in step 4 of reaction sequence 1.
(14) D-Ribulose 5-phosphate <=> D-Ribulose 1,5-bisphosphate. Reaction R01523.

Reaction sequence 7 (genes listed for only part of it):
(1) Phosphoenolpyruvate <=> Oxaloacetate. Reaction R00345.
(2) Oxaloacetate <=> L-Aspartate. L-Aspartate + 2-Oxoglutarate <=> Oxaloacetate + L-Glutamate (R00355, EC 2.6.1.1). Catalysed by aspartate aminotransferase, cytoplasmic: VFPPC_05231; aspartate aminotransferase, mitochondrial: VFPPC_01086.
(3) L-Aspartate <=> Oxaloacetate. Reaction R00355 (VFPPC_05231, VFPPC_01086), as in step 2 of reaction sequence 7.
(4) Oxaloacetate <=> Phosphoenolpyruvate. ATP + Oxaloacetate <=> ADP + Phosphoenolpyruvate + CO2 (R00341, EC 4.1.1.49). Catalysed by phosphoenolpyruvate carboxykinase (ATP): VFPPC_13068.

Further reactions:
* Acetyl-CoA <=> Malonyl-CoA. ATP + Acetyl-CoA + HCO3- <=> ADP + Orthophosphate + Malonyl-CoA (R00742, EC 6.4.1.2). Catalysed by acetyl-CoA carboxylase / biotin carboxylase 1: VFPPC_02234.
* 3-Hydroxypropionyl-CoA <=> Propenoyl-CoA. 3-Hydroxypropionyl-CoA <=> Propenoyl-CoA + H2O (R03045, EC 4.2.1.17). Catalysed by enoyl-CoA hydratase: VFPPC_02740.
* Succinate <=> Fumarate. Quinone + Succinate <=> Hydroquinone + Fumarate (R02164, EC 1.3.5.1). Catalysed by succinate dehydrogenase (ubiquinone) flavoprotein subunit: VFPPC_03050; succinate dehydrogenase (ubiquinone) iron-sulfur subunit: VFPPC_04251; succinate dehydrogenase (ubiquinone) membrane anchor subunit: VFPPC_04613.
* Fumarate <=> (S)-Malate. (S)-Malate <=> Fumarate + H2O (R01082, EC 4.2.1.2). Catalysed by fumarate hydratase, class II: VFPPC_04755.
* Crotonoyl-CoA <=> (S)-3-Hydroxybutanoyl-CoA. (S)-3-Hydroxybutanoyl-CoA <=> Crotonoyl-CoA + H2O (R03026, EC 4.2.1.17). Catalysed by enoyl-CoA hydratase: VFPPC_02740.
* Acetoacetyl-CoA <=> Acetyl-CoA. 2 Acetyl-CoA <=> CoA + Acetoacetyl-CoA (R00238, EC 2.3.1.9). Catalysed by acetyl-CoA C-acetyltransferase: VFPPC_05244, VFPPC_06218, VFPPC_09682, VFPPC_11635.
* Pyruvate <=> Phosphoenolpyruvate. ATP + Pyruvate + H2O <=> AMP + Phosphoenolpyruvate + Orthophosphate (R00199, EC 2.7.9.2). Catalysed by pyruvate, water dikinase: VFPPC_03902.
* Pyruvate <=> Oxaloacetate. ATP + Pyruvate + HCO3- <=> ADP + Orthophosphate + Oxaloacetate (R00344, EC 6.4.1.1). Catalysed by pyruvate carboxylase: VFPPC_00230, VFPPC_17421.
* Oxaloacetate <=> (S)-Malate. (S)-Malate + NAD+ <=> Oxaloacetate + NADH + H+ (R00342, EC 1.1.1.37). Catalysed by malate dehydrogenase: VFPPC_03200, VFPPC_07063.
* 2-Oxoglutarate <=> Isocitrate. Isocitrate + NADP+ <=> 2-Oxoglutarate + CO2 + NADPH + H+ (R00267, EC 1.1.1.42). Catalysed by isocitrate dehydrogenase: VFPPC_09454.
* Isocitrate <=> cis-Aconitate. Isocitrate <=> cis-Aconitate + H2O (R01900, EC 4.2.1.3). Catalysed by aconitate hydratase: VFPPC_08210.
* cis-Aconitate <=> Citrate. Citrate <=> cis-Aconitate + H2O (R01325, EC 4.2.1.3). Catalysed by aconitate hydratase: VFPPC_08210.
* Citrate <=> Acetyl-CoA. ATP + Citrate + CoA <=> ADP + Orthophosphate + Acetyl-CoA + Oxaloacetate (R00352, EC 2.3.3.8). Catalysed by ATP citrate (pro-S)-lyase: VFPPC_00982, VFPPC_12951.
* 2-Oxoglutarate + Acetyl-CoA <=> (R)-2-Hydroxybutane-1,2,4-tricarboxylate. Acetyl-CoA + H2O + 2-Oxoglutarate <=> (R)-2-Hydroxybutane-1,2,4-tricarboxylate + CoA (R00271, EC 2.3.3.14). Catalysed by homocitrate synthase: VFPPC_01004, VFPPC_01351.
* (Z)-But-1-ene-1,2,4-tricarboxylate <=> Homoisocitrate. Homoisocitrate <=> (Z)-But-1-ene-1,2,4-tricarboxylate + H2O (R04371, EC 4.2.1.36). Catalysed by homoaconitate hydratase: VFPPC_00805.
* Homoisocitrate <=> 2-Oxoadipate. Homoisocitrate + NAD+ <=> 2-Oxoadipate + CO2 + NADH + H+ (R01934, EC 1.1.1.87). Catalysed by homoisocitrate dehydrogenase: VFPPC_01118.
* Oxaloacetate + Acetyl-CoA <=> Citrate. Citrate + CoA <=> Acetyl-CoA + H2O + Oxaloacetate (R00351, EC 2.3.3.1, 2.3.3.5). Catalysed by citrate synthase: VFPPC_06359, VFPPC_16680; 2-methylcitrate synthase: VFPPC_09973.
* Isocitrate <=> Oxalosuccinate. Isocitrate + NADP+ <=> Oxalosuccinate + NADPH + H+ (R01899, EC 1.1.1.42). Catalysed by isocitrate dehydrogenase: VFPPC_09454.
* Oxalosuccinate <=> 2-Oxoglutarate. Oxalosuccinate <=> 2-Oxoglutarate + CO2 (R00268, EC 1.1.1.42). Catalysed by isocitrate dehydrogenase: VFPPC_09454.
* 2-Oxoglutarate <=> L-Glutamate. L-Glutamate + NADP+ + H2O <=> 2-Oxoglutarate + Ammonia + NADPH + H+ (R00248, EC 1.4.1.4). Catalysed by glutamate dehydrogenase (NADP+): VFPPC_05648.
* 5-Oxopentanoate <=> Glutarate. 5-Oxopentanoate + NAD+ + H2O <=> Glutarate + NADH + H+ (R02401, EC 1.2.1.20). Catalysed by succinate-semialdehyde dehydrogenase / glutarate-semialdehyde dehydrogenase: VFPPC_01759, VFPPC_06537, VFPPC_08427.
* Glutaryl-CoA <=> Crotonoyl-CoA. Glutaryl-CoA + Electron-transferring flavoprotein <=> Crotonoyl-CoA + Reduced electron-transferring flavoprotein + CO2 (R02488, EC 1.3.8.6). Catalysed by glutaryl-CoA dehydrogenase: VFPPC_07748.
* Glycine <=> L-Serine. 5,10-Methylenetetrahydrofolate + Glycine + H2O <=> Tetrahydrofolate + L-Serine (R00945, EC 2.1.2.1). Catalysed by glycine hydroxymethyltransferase: VFPPC_07465, VFPPC_16041.
* L-Serine <=> Hydroxypyruvate. L-Serine + Glyoxylate <=> Hydroxypyruvate + Glycine (R00588, EC 2.6.1.45). Catalysed by alanine-glyoxylate transaminase / serine-glyoxylate transaminase / serine-pyruvate transaminase: VFPPC_12954.
* Hydroxypyruvate <=> D-Glycerate. D-Glycerate + NAD+ <=> Hydroxypyruvate + NADH + H+ (R01388, EC 1.1.1.26). Catalysed by glyoxylate reductase: VFPPC_04246, VFPPC_07795.
* D-Glycerate <=> 2-Phospho-D-glycerate. D-Glycerate + ATP <=> 2-Phospho-D-glycerate + ADP (R08572, EC 2.7.1.165). Catalysed by glycerate 2-kinase: VFPPC_10476.
* 2-Phospho-D-glycerate <=> Phosphoenolpyruvate. 2-Phospho-D-glycerate <=> Phosphoenolpyruvate + H2O (R00658, EC 4.2.1.11). Catalysed by enolase 1/2/3: VFPPC_05493, VFPPC_14899.
* 5-Carboxy-2-pentenoyl-CoA <=> (3S)-3-Hydroxyadipyl-CoA. 5-Carboxy-2-pentenoyl-CoA + H2O <=> (3S)-3-Hydroxyadipyl-CoA (R06942, EC 4.2.1.17). Catalysed by enoyl-CoA hydratase: VFPPC_02740.
* (3S)-3-Hydroxyadipyl-CoA <=> 3-Oxoadipyl-CoA. (3S)-3-Hydroxyadipyl-CoA + NAD+ <=> 3-Oxoadipyl-CoA + NADH + H+ (R06941, EC 1.1.1.157). Catalysed by 3-hydroxybutyryl-CoA dehydrogenase: VFPPC_05809.
* Pyruvate <=> L-Alanine. L-Alanine + 2-Oxoglutarate <=> Pyruvate + L-Glutamate (R00258, EC 2.6.1.2). Catalysed by alanine transaminase: VFPPC_01427.
* Acetate <=> Acetyl phosphate. ATP + Acetate <=> ADP + Acetyl phosphate (R00315, EC 2.7.2.1). Catalysed by acetate kinase: VFPPC_13862.
* Acetate <=> Acetyl-CoA. ATP + Acetate + CoA <=> AMP + Diphosphate + Acetyl-CoA (R00235, EC 6.2.1.1). Catalysed by acetyl-CoA synthetase: VFPPC_00799.
* Formate + Tetrahydrofolate <=> 10-Formyltetrahydrofolate. Tetrahydrofolate + Formate + ATP <=> ADP + Orthophosphate + 10-Formyltetrahydrofolate (R00943, EC 6.3.4.3). Catalysed by methylenetetrahydrofolate dehydrogenase (NADP+) / methenyltetrahydrofolate cyclohydrolase / formyltetrahydrofolate synthetase: VFPPC_00144.
* 10-Formyltetrahydrofolate <=> 5,10-Methenyltetrahydrofolate. 5,10-Methenyltetrahydrofolate + H2O <=> 10-Formyltetrahydrofolate + H+ (R01655, EC 3.5.4.9). Catalysed by methylenetetrahydrofolate dehydrogenase (NADP+) / methenyltetrahydrofolate cyclohydrolase / formyltetrahydrofolate synthetase: VFPPC_00144.
* 5,10-Methenyltetrahydrofolate <=> 5,10-Methylenetetrahydrofolate. 5,10-Methylenetetrahydrofolate + NADP+ <=> 5,10-Methenyltetrahydrofolate + NADPH (R01220, EC 1.5.1.5). Catalysed by methylenetetrahydrofolate dehydrogenase (NADP+) / methenyltetrahydrofolate cyclohydrolase / formyltetrahydrofolate synthetase: VFPPC_00144.
* (2R)-3-Sulfolactate <=> 3-Sulfopyruvate. (2R)-3-Sulfolactate + NAD+ <=> 3-Sulfopyruvate + NADH + H+ (R07136, EC 1.1.1.37). Catalysed by malate dehydrogenase: VFPPC_03200, VFPPC_07063.
* D-Galactonate <=> 2-Dehydro-3-deoxy-D-galactonate. D-Galactonate <=> 2-Dehydro-3-deoxy-D-galactonate + H2O (R03033, EC 4.2.1.6). Catalysed by galactonate dehydratase: VFPPC_10798.
* L-Aspartate <=> 4-Phospho-L-aspartate. ATP + L-Aspartate <=> ADP + 4-Phospho-L-aspartate (R00480, EC 2.7.2.4). Catalysed by aspartate kinase: VFPPC_09812.
* 4-Phospho-L-aspartate <=> L-Aspartate 4-semialdehyde. L-Aspartate 4-semialdehyde + Orthophosphate + NADP+ <=> 4-Phospho-L-aspartate + NADPH + H+ (R02291, EC 1.2.1.11). Catalysed by aspartate-semialdehyde dehydrogenase: VFPPC_04712.
* 3-Oxopropanoate <=> Acetyl-CoA. 3-Oxopropanoate + CoA + NAD+ <=> Acetyl-CoA + CO2 + NADH + H+ (R00705, EC 1.2.1.18, 1.2.1.27). Catalysed by malonate-semialdehyde dehydrogenase (acetylating) / methylmalonate-semialdehyde dehydrogenase: VFPPC_00383.
* 3-Oxopropanoate <=> Acetyl-CoA. 3-Oxopropanoate + CoA + NADP+ <=> Acetyl-CoA + CO2 + NADPH + H+ (R00706, EC 1.2.1.18). Catalysed by malonate-semialdehyde dehydrogenase (acetylating) / methylmalonate-semialdehyde dehydrogenase: VFPPC_00383.
* D-Fructose 6-phosphate <=> D-Fructose 1,6-bisphosphate. ATP + D-Fructose 6-phosphate <=> ADP + D-Fructose 1,6-bisphosphate (R00756, EC 2.7.1.11). Catalysed by 6-phosphofructokinase 1: VFPPC_08600.
* (S)-Malate <=> Pyruvate + CO2. (S)-Malate + NADP+ <=> Pyruvate + CO2 + NADPH + H+ (R00216, EC 1.1.1.40). Catalysed by malate dehydrogenase (oxaloacetate-decarboxylating)(NADP+): VFPPC_05671.
* Catechol <=> cis,cis-Muconate. Catechol + Oxygen <=> cis,cis-Muconate (R00817, EC 1.13.11.1). Catalysed by catechol 1,2-dioxygenase: VFPPC_01565, VFPPC_07691.
* 2-Methylcitrate <=> (Z)-But-2-ene-1,2,3-tricarboxylate. 2-Methylcitrate <=> (Z)-But-2-ene-1,2,3-tricarboxylate + H2O (R04424, EC 4.2.1.79). Catalysed by 2-methylcitrate dehydratase: VFPPC_04879.
* Acetaldehyde <=> Acetate. Acetaldehyde + NAD+ + H2O <=> Acetate + NADH + H+ (R00710, EC 1.2.1.3). Catalysed by aldehyde dehydrogenase (NAD+): VFPPC_00069, VFPPC_00882, VFPPC_02061, VFPPC_02636, VFPPC_04116, VFPPC_07157, VFPPC_09723, VFPPC_13519, VFPPC_16708, VFPPC_16943.
* Glycolate <=> Glyoxylate. Glycolate + NAD+ <=> Glyoxylate + NADH + H+ (R00717, EC 1.1.1.26). Catalysed by glyoxylate reductase: VFPPC_04246, VFPPC_07795.
* 3-Hydroxypropanoate <=> 3-Oxopropanoate. 3-Hydroxypropanoate + NAD+ <=> 3-Oxopropanoate + NADH + H+ (R01608, EC 1.1.1.59). Catalysed by 3-hydroxyisobutyrate/3-hydroxypropionate dehydrogenase: VFPPC_05005.
* Succinate <=> Succinyl-CoA. ITP + Succinate + CoA <=> IDP + Orthophosphate + Succinyl-CoA (R00727, EC 6.2.1.4). Catalysed by succinyl-CoA synthetase alpha subunit: VFPPC_07898; succinyl-CoA synthetase beta subunit: VFPPC_01066, VFPPC_10550.
* Fumarate + Acetoacetate <=> 4-Fumarylacetoacetate. Acetoacetate + Fumarate <=> 4-Fumarylacetoacetate + H2O (R01364, EC 3.7.1.2). Catalysed by fumarylacetoacetase: VFPPC_03228.
* (S)-Malate <=> Glyoxylate. (S)-Malate + CoA <=> Acetyl-CoA + H2O + Glyoxylate (R00472, EC 2.3.3.9). Catalysed by malate synthase: VFPPC_15834.
* Pyruvate <=> Phosphoenolpyruvate. ATP + Pyruvate <=> ADP + Phosphoenolpyruvate (R00200, EC 2.7.1.40). Catalysed by pyruvate kinase: VFPPC_09763.
* Pyruvate <=> Acetyl-CoA. Pyruvate + CoA + NAD+ <=> Acetyl-CoA + CO2 + NADH + H+ (R00209, EC 1.2.1.104). Catalysed by pyruvate dehydrogenase E1 component subunit alpha: VFPPC_04435; pyruvate dehydrogenase E1 component subunit beta: VFPPC_06614; dihydrolipoyl dehydrogenase: VFPPC_08178; pyruvate dehydrogenase E2 component (dihydrolipoyllysine-residue acetyltransferase): VFPPC_07136.
* Pyruvate + Succinate semialdehyde <=> 2,4-Dihydroxyhept-2-enedioate. Succinate semialdehyde + Pyruvate <=> 2,4-Dihydroxyhept-2-enedioate (R01647, EC 4.1.2.52). Catalysed by 4-hydroxy-2-oxoheptanedioate aldolase: VFPPC_08691, VFPPC_09176, VFPPC_10185.
* Succinate semialdehyde <=> Succinate. Succinate semialdehyde + NAD+ + H2O <=> Succinate + NADH + H+ (R00713, EC 1.2.1.16). Catalysed by succinate-semialdehyde dehydrogenase / glutarate-semialdehyde dehydrogenase: VFPPC_01759, VFPPC_06537, VFPPC_08427.
* Succinate semialdehyde <=> Succinate. Succinate semialdehyde + NADP+ + H2O <=> Succinate + NADPH + H+ (R00714, EC 1.2.1.16, 1.2.1.79). Catalysed by succinate-semialdehyde dehydrogenase / glutarate-semialdehyde dehydrogenase: VFPPC_01759, VFPPC_06537, VFPPC_08427.
* (S)-3-Hydroxybutanoyl-CoA <=> Acetoacetyl-CoA. (S)-3-Hydroxybutanoyl-CoA + NADP+ <=> Acetoacetyl-CoA + NADPH + H+ (R01976, EC 1.1.1.157). Catalysed by 3-hydroxybutyryl-CoA dehydrogenase: VFPPC_05809.
* 4-Methylcatechol <=> 3-Methyl-cis,cis-hexadienedioate. 4-Methylcatechol + Oxygen <=> 3-Methyl-cis,cis-hexadienedioate (R05299, EC 1.13.11.1). Catalysed by catechol 1,2-dioxygenase: VFPPC_01565, VFPPC_07691.
* L-Glutamate <=> L-Glutamine. 2 L-Glutamate + NAD+ <=> L-Glutamine + 2-Oxoglutarate + NADH + H+ (R00093, EC 1.4.1.14). Catalysed by glutamate synthase (NADH): VFPPC_01998.
* L-Glutamate <=> 2-Oxoglutarate. L-Glutamate + NAD+ + H2O <=> 2-Oxoglutarate + Ammonia + NADH + H+ (R00243, EC 1.4.1.2). Catalysed by glutamate dehydrogenase: VFPPC_08247.
* 2-Oxoglutarate <=> Succinyl-CoA. 2-Oxoglutarate + CoA + NAD+ <=> Succinyl-CoA + CO2 + NADH + H+ (R08549, EC 1.2.1.105). Catalysed by 2-oxoglutarate dehydrogenase E1 component: VFPPC_03490; dihydrolipoyl dehydrogenase: VFPPC_08178; 2-oxoglutarate dehydrogenase E2 component (dihydrolipoamide succinyltransferase): VFPPC_08194.
* L-Glutamate <=> 4-Aminobutanoate. L-Glutamate <=> 4-Aminobutanoate + CO2 (R00261, EC 4.1.1.15). Catalysed by glutamate decarboxylase: VFPPC_04822, VFPPC_08022, VFPPC_13205.
* 4-Aminobutanoate <=> Succinate semialdehyde. 4-Aminobutanoate + 2-Oxoglutarate <=> Succinate semialdehyde + L-Glutamate (R01648, EC 2.6.1.19). Catalysed by 4-aminobutyrate aminotransferase / (S)-3-amino-2-methylpropionate transaminase: VFPPC_06538, VFPPC_13618.
* L-Glutamate <=> L-Glutamyl-tRNA(Glu). tRNA(Glu) + L-Glutamate + ATP <=> L-Glutamyl-tRNA(Glu) + Diphosphate + AMP (R05578, EC 6.1.1.17). Catalysed by glutamyl-tRNA synthetase: VFPPC_08229, VFPPC_13976.
* (S)-4-Amino-5-oxopentanoate <=> 5-Aminolevulinate. 5-Aminolevulinate <=> (S)-4-Amino-5-oxopentanoate (R02272, EC 5.4.3.8). Catalysed by glutamate-1-semialdehyde 2,1-aminomutase: VFPPC_00724.
* 5-Aminolevulinate <=> Porphobilinogen. 2 5-Aminolevulinate <=> Porphobilinogen + 2 H2O (R00036, EC 4.2.1.24). Catalysed by porphobilinogen synthase: VFPPC_07323.
* Porphobilinogen <=> Hydroxymethylbilane. 4 Porphobilinogen + H2O <=> Hydroxymethylbilane + 4 Ammonia (R00084, EC 2.5.1.61). Catalysed by hydroxymethylbilane synthase: VFPPC_06727, VFPPC_14058.
* Hydroxymethylbilane <=> Uroporphyrinogen III. Hydroxymethylbilane <=> Uroporphyrinogen III + H2O (R03165, EC 4.2.1.75). Catalysed by uroporphyrinogen-III synthase: VFPPC_08167.
* Uroporphyrinogen III <=> Precorrin 2. 2 S-Adenosyl-L-methionine + Uroporphyrinogen III <=> 2 S-Adenosyl-L-homocysteine + Precorrin 2 (R03194, EC 2.1.1.107). Catalysed by uroporphyrin-III C-methyltransferase: VFPPC_08629.
* Precorrin 2 <=> Sirohydrochlorin. Precorrin 2 + NAD+ <=> Sirohydrochlorin + NADH + H+ (R03947, EC 1.3.1.76). Catalysed by precorrin-2 dehydrogenase / sirohydrochlorin ferrochelatase: VFPPC_07187.
* Isocitrate <=> Glyoxylate. Isocitrate <=> Succinate + Glyoxylate (R00479, EC 4.1.3.1). Catalysed by isocitrate/methylisocitrate lyase: VFPPC_00191, VFPPC_09975.
* Isocitrate <=> 2-Oxoglutarate. Isocitrate + NAD+ <=> 2-Oxoglutarate + CO2 + NADH + H+ (R00709, EC 1.1.1.41). Catalysed by isocitrate dehydrogenase (NAD+): VFPPC_03692, VFPPC_04912.

This pathway is Microbial metabolism in diverse environments - Pochonia chlamydosporia.
KEGG pathway pchm01120
Class: Pathway map
